Path2Models BMID000000142633: Novobiocin biosynthesis
Organism: Mannheimia haemolytica USDA-ARS-USMARC-185
2 reactions and 3 genes.
The model assigns no subsystems; reactions are grouped by the KEGG pathway of their KEGG reaction, so a group may be only a fragment of its pathway. Arrows are two-way because the pipeline did not curate directions.

1. L-tyrosine:2-oxoglutarate aminotransferase (MNXR32524_i), EC 2.6.1.1, 2.6.1.5, 2.6.1.57, 2.6.1.9
   2-oxoglutarate + L-tyrosine zwitterion ⇌ 3-(4-hydroxyphenyl)pyruvate + L-glutamate  (intracellular)
   Genes: D648_11690 or D648_21610

2. Prephenate:NAD+ oxidoreductase(decarboxylating) (MNXR4402_i), EC 1.3.1.12, 1.3.1.43, 1.3.1.52
   prephenate + NAD(+) ⇌ NADH(2-) + CO(2) + 3-(4-hydroxyphenyl)pyruvate  (intracellular)
   Genes: D648_18890